One subsystem of Pseudomonas putida KT2440 merged with RP_model_1_4 (brsynth/rptools), a genome-scale metabolic model of Pseudomonas putida KT2440: 6 reactions and 9 genes.

reaction | equation | compartment | EC | gene rule | PMID
RBC807C86 | 3,4-dihydroxybenzoate + O2 -> 2 H(+) + 3-carboxy-cis,cis-muconate | cytoplasm | 1.13.11.3 | Q88E12_PSEPK and Q88E13_PSEPK | -
RF7405A4 | H(+) + 3-carboxy-cis,cis-muconate -> 2-(carboxymethyl)-5-oxo-2,5-dihydro-2-furoate | cytoplasm | 5.5.1.2 | Q88N37_PSEPK | -
R3D7A20E4 | H(+) + 2-(carboxymethyl)-5-oxo-2,5-dihydro-2-furoate -> CO2 + (4,5-dihydro-5-oxofuran-2-yl)-acetate | cytoplasm | 4.1.1.44 | Q88N35_PSEPK | -
R8918A789 | H2O + (4,5-dihydro-5-oxofuran-2-yl)-acetate -> H(+) + 3-oxoadipate | cytoplasm | 3.1.1.24 | Q88N36_PSEPK | -
RF09BEF23 | 3-oxoadipate + succinyl-CoA -> 3-oxoadipyl-CoA + succinate | cytoplasm | 2.8.3.6 | PCAJ_PSEPK and Q88FX5_PSEPK | -
R7F3F9CD7 | CoA + 3-oxoadipyl-CoA -> acetyl-CoA + succinyl-CoA | cytoplasm | 2.3.1.16, 2.3.1.174 | Q88HS3_PSEPK or Q88N39_PSEPK | -

Genes: Q88N35_PSEPK, Q88HS3_PSEPK, Q88N39_PSEPK, Q88N36_PSEPK, Q88E12_PSEPK, Q88E13_PSEPK, PCAJ_PSEPK, Q88FX5_PSEPK, Q88N37_PSEPK

Subsystem: seed:Protocatechuate branch of beta-ketoadipate pathway/Protocatechuate to OxoadipylCoA